One subsystem of iEcun (maureencarey/paradigm), a genome-scale metabolic model of an organism or community that the file does not name: 4 reactions and 2 genes.
The model file names no subsystems; reactions are grouped by the subsystem or pathway that their identifiers have in BiGG, VMH, KEGG or MetaCyc, so a group may be only a fragment of its pathway.

reaction | equation | compartment | EC | gene rule | PMID
Hydroxymethylglutaryl CoA reductase | CoA + R Mevalonate + 2 NADP+ -> 2 H+ + Hydroxymethylglutaryl CoA C27H39N7O20P3S + 2 NADPH | cytoplasm | 1.1.1.34 | - | -
Mevalonate kinase  atp | ATP + R Mevalonate -> R 5 Phosphomevalonate + ADP + H+ | cytoplasm | 2.7.1.36 | AEWQ_091810 | -
Phosphomevalonate kinase | R 5 Phosphomevalonate + ATP -> R 5 Diphosphomevalonate + ADP | cytoplasm | 2.7.4.2 | AEWQ_101450 | -
Diphosphomevalonate decarboxylase | R 5 Diphosphomevalonate + ATP -> ADP + CO2 + Isopentenyl diphosphate + Phosphate | cytoplasm | 4.1.1.33 | - | -

Subsystem: Sterol Biosynthesis